Pathway: Biosynthesis of amino acids - Effusibacillus dendaii
KEGG pathway eff01230
Organism: Effusibacillus dendaii (Prokaryotes > Bacteria > Bacilli > Effusibacillus)
Genes are placed on KEGG's reference pathway by orthology. The organism may not use every step.
Class: Pathway map

[Valine/isoleucine biosynthesis, pyruvate => valine / 2-oxobutanoate => isoleucine (module M00019, complete in this genome)]
(1) Pyruvate => (S)-2-Acetolactate. (S)-2-Acetolactate + CO2 <=> 2 Pyruvate (R00226, EC 2.2.1.6). Catalysed by acetolactate synthase I/II/III large subunit: skT53_18770, ilvB (skT53_30960), skT53_32140; acetolactate synthase I/III small subunit: ilvH (skT53_30970).
(2) (S)-2-Acetolactate <=> 3-Hydroxy-3-methyl-2-oxobutanoic acid (R05071, EC 1.1.1.86). Catalysed by ketol-acid reductoisomerase: ilvC2 (skT53_30980).
(3) 3-Hydroxy-3-methyl-2-oxobutanoic acid => (R)-2,3-Dihydroxy-3-methylbutanoate. (R)-2,3-Dihydroxy-3-methylbutanoate + NADP+ <=> 3-Hydroxy-3-methyl-2-oxobutanoic acid + NADPH + H+ (R04440, EC 1.1.1.86). Catalysed by ketol-acid reductoisomerase: ilvC2.
- Alternative to steps 2-3: (S)-2-Acetolactate => (R)-2,3-Dihydroxy-3-methylbutanoate. (R)-2,3-Dihydroxy-3-methylbutanoate + NADP+ <=> (S)-2-Acetolactate + NADPH + H+ (R04439, EC 1.1.1.86). Catalysed by ketol-acid reductoisomerase: ilvC2.
(4) (R)-2,3-Dihydroxy-3-methylbutanoate => 3-Methyl-2-oxobutanoic acid. (R)-2,3-Dihydroxy-3-methylbutanoate <=> 3-Methyl-2-oxobutanoic acid + H2O (R04441, EC 4.2.1.9). Catalysed by dihydroxy-acid dehydratase: ilvD_1 (skT53_25820), ilvD_2 (skT53_30900).
(5) 3-Methyl-2-oxobutanoic acid <=> L-Valine. L-Valine + 2-Oxoglutarate <=> 3-Methyl-2-oxobutanoic acid + L-Glutamate (R01214, EC 2.6.1.42). Catalysed by branched-chain amino acid aminotransferase: ilvE (skT53_30950).
(6) New starting compound: 2-Oxobutanoate => (S)-2-Aceto-2-hydroxybutanoate. Pyruvate + 2-Oxobutanoate <=> (S)-2-Aceto-2-hydroxybutanoate + CO2 (R08648, EC 2.2.1.6). Catalysed by acetolactate synthase I/II/III large subunit: skT53_18770, ilvB, skT53_32140; acetolactate synthase I/III small subunit: ilvH.
(7) (S)-2-Aceto-2-hydroxybutanoate <=> (R)-3-Hydroxy-3-methyl-2-oxopentanoate (R05069, EC 1.1.1.86). Catalysed by ketol-acid reductoisomerase: ilvC2.
(8) (R)-3-Hydroxy-3-methyl-2-oxopentanoate => (R)-2,3-Dihydroxy-3-methylpentanoate. (R)-2,3-Dihydroxy-3-methylpentanoate + NADP+ <=> (R)-3-Hydroxy-3-methyl-2-oxopentanoate + NADPH + H+ (R05068, EC 1.1.1.86). Catalysed by ketol-acid reductoisomerase: ilvC2.
(9) (R)-2,3-Dihydroxy-3-methylpentanoate => (S)-3-Methyl-2-oxopentanoic acid. (R)-2,3-Dihydroxy-3-methylpentanoate <=> (S)-3-Methyl-2-oxopentanoic acid + H2O (R05070, EC 4.2.1.9). Catalysed by dihydroxy-acid dehydratase: ilvD_1, ilvD_2.
(10) (S)-3-Methyl-2-oxopentanoic acid <=> L-Isoleucine. L-Isoleucine + 2-Oxoglutarate <=> (S)-3-Methyl-2-oxopentanoic acid + L-Glutamate (R02199, EC 2.6.1.42). Catalysed by branched-chain amino acid aminotransferase: ilvE.

[Lysine biosynthesis, acetyl-DAP pathway, aspartate => lysine (module M00525, complete in this genome)]
(1) L-Aspartate => 4-Phospho-L-aspartate. ATP + L-Aspartate <=> ADP + 4-Phospho-L-aspartate (R00480, EC 2.7.2.4). Catalysed by aspartate kinase: skT53_03070, skT53_34880.
(2) 4-Phospho-L-aspartate => L-Aspartate 4-semialdehyde. L-Aspartate 4-semialdehyde + Orthophosphate + NADP+ <=> 4-Phospho-L-aspartate + NADPH + H+ (R02291, EC 1.2.1.11). Catalysed by aspartate-semialdehyde dehydrogenase: asd (skT53_03060).
(3) L-Aspartate 4-semialdehyde => (2S,4S)-4-Hydroxy-2,3,4,5-tetrahydrodipicolinate. L-Aspartate 4-semialdehyde + Pyruvate <=> (2S,4S)-4-Hydroxy-2,3,4,5-tetrahydrodipicolinate + H2O (R10147, EC 4.3.3.7). Catalysed by 4-hydroxy-tetrahydrodipicolinate synthase: dapA_1 (skT53_03080), dapA_2 (skT53_05530), skT53_25390.
(4) (2S,4S)-4-Hydroxy-2,3,4,5-tetrahydrodipicolinate => 2,3,4,5-Tetrahydrodipicolinate. 2,3,4,5-Tetrahydrodipicolinate + NAD+ + H2O <=> (2S,4S)-4-Hydroxy-2,3,4,5-tetrahydrodipicolinate + NADH + H+ (R04198, EC 1.17.1.8). Catalysed by 4-hydroxy-tetrahydrodipicolinate reductase: skT53_04060. Alternatively: 2,3,4,5-Tetrahydrodipicolinate + NADP+ + H2O <=> (2S,4S)-4-Hydroxy-2,3,4,5-tetrahydrodipicolinate + NADPH + H+ (R04199, EC 1.17.1.8). Catalysed by 4-hydroxy-tetrahydrodipicolinate reductase: skT53_04060.
(5) 2,3,4,5-Tetrahydrodipicolinate => N-Acetyl-L-2-amino-6-oxopimelate. 2,3,4,5-Tetrahydrodipicolinate + Acetyl-CoA + H2O <=> N-Acetyl-L-2-amino-6-oxopimelate + CoA (R04364, EC 2.3.1.89). Catalysed by tetrahydrodipicolinate N-acetyltransferase: dapH (skT53_26310).
(6) N-Acetyl-L-2-amino-6-oxopimelate => N6-Acetyl-LL-2,6-diaminoheptanedioate. N6-Acetyl-LL-2,6-diaminoheptanedioate + 2-Oxoglutarate <=> N-Acetyl-L-2-amino-6-oxopimelate + L-Glutamate (R04467, EC 2.6.1.-). Catalysed by aminotransferase: skT53_26340.
(7) N6-Acetyl-LL-2,6-diaminoheptanedioate => LL-2,6-Diaminoheptanedioate. N6-Acetyl-LL-2,6-diaminoheptanedioate + H2O <=> Acetate + LL-2,6-Diaminoheptanedioate (R02733, EC 3.5.1.47). Catalysed by N-acetyldiaminopimelate deacetylase: skT53_26320.
(8) LL-2,6-Diaminoheptanedioate <=> meso-2,6-Diaminoheptanedioate (R02735, EC 5.1.1.7). Catalysed by diaminopimelate epimerase: dapF (skT53_15220).
(9) meso-2,6-Diaminoheptanedioate => L-Lysine. meso-2,6-Diaminoheptanedioate <=> L-Lysine + CO2 (R00451, EC 4.1.1.20). Catalysed by diaminopimelate decarboxylase: lysA (skT53_07920).

[Methionine biosynthesis, aspartate => homoserine => methionine (module M00017, complete in this genome)]
(1) L-Aspartate => 4-Phospho-L-aspartate. Reaction R00480 (skT53_03070, skT53_34880), as in step 1 of module M00525.
(2) 4-Phospho-L-aspartate => L-Aspartate 4-semialdehyde. Reaction R02291 (asd), as in step 2 of module M00525.
(3) L-Aspartate 4-semialdehyde => L-Homoserine. L-Homoserine + NAD+ <=> L-Aspartate 4-semialdehyde + NADH + H+ (R01773, EC 1.1.1.3). Catalysed by homoserine dehydrogenase: skT53_30930. Alternatively: L-Homoserine + NADP+ <=> L-Aspartate 4-semialdehyde + NADPH + H+ (R01775, EC 1.1.1.3). Catalysed by homoserine dehydrogenase: skT53_30930.
(4) L-Homoserine => O-Succinyl-L-homoserine. Succinyl-CoA + L-Homoserine <=> CoA + O-Succinyl-L-homoserine (R01777, EC 2.3.1.46). Catalysed by homoserine O-acetyltransferase/O-succinyltransferase: metX (skT53_34910).
(5) O-Succinyl-L-homoserine => L-Cystathionine. O-Succinyl-L-homoserine + L-Cysteine <=> L-Cystathionine + Succinate (R03260, EC 2.5.1.48). Catalysed by cystathionine gamma-synthase: skT53_03380.
(6) From the product of step 3: L-Homoserine => O-Phospho-L-homoserine. ATP + L-Homoserine <=> ADP + O-Phospho-L-homoserine (R01771, EC 2.7.1.39). Catalysed by homoserine kinase: thrB (skT53_09320).
(7) O-Phospho-L-homoserine => L-Cystathionine. Reaction R13363. No gene is listed for this step.
(8) L-Cystathionine => L-Homocysteine. L-Cystathionine + H2O <=> L-Homocysteine + Ammonia + Pyruvate (R01286, EC 4.4.1.13). Catalysed by cysteine-S-conjugate beta-lyase: metC-2 (skT53_03390).
(9) L-Homocysteine => L-Methionine. 5-Methyltetrahydrofolate + L-Homocysteine <=> Tetrahydrofolate + L-Methionine (R00946, EC 2.1.1.13). Catalysed by 5-methyltetrahydrofolate--homocysteine methyltransferase: skT53_18640.

[Shikimate pathway, phosphoenolpyruvate + erythrose-4P => chorismate (module M00022, complete in this genome)]
(1) Phosphoenolpyruvate + D-Erythrose 4-phosphate => 2-Dehydro-3-deoxy-D-arabino-heptonate 7-phosphate. Phosphoenolpyruvate + D-Erythrose 4-phosphate + H2O <=> 2-Dehydro-3-deoxy-D-arabino-heptonate 7-phosphate + Orthophosphate (R01826, EC 2.5.1.54). Catalysed by 3-deoxy-7-phosphoheptulonate synthase: skT53_19660; 3-deoxy-7-phosphoheptulonate synthase / chorismate mutase: skT53_34580.
(2) 2-Dehydro-3-deoxy-D-arabino-heptonate 7-phosphate => 3-Dehydroquinate. 2-Dehydro-3-deoxy-D-arabino-heptonate 7-phosphate <=> 3-Dehydroquinate + Orthophosphate (R03083, EC 4.2.3.4). Catalysed by 3-dehydroquinate synthase: aroB (skT53_03820).
(3) 3-Dehydroquinate => 3-Dehydroshikimate. 3-Dehydroquinate <=> 3-Dehydroshikimate + H2O (R03084, EC 4.2.1.10). Catalysed by 3-dehydroquinate dehydratase II: aroQ (skT53_09200).
(4) 3-Dehydroshikimate => Shikimate. Shikimate + NADP+ <=> 3-Dehydroshikimate + NADPH + H+ (R02413, EC 1.1.1.25). Catalysed by shikimate dehydrogenase: aroE (skT53_35420).
(5) Shikimate => Shikimate 3-phosphate. ATP + Shikimate <=> ADP + Shikimate 3-phosphate (R02412, EC 2.7.1.71). Catalysed by shikimate kinase: aroK (skT53_09540).
(6) Shikimate 3-phosphate => 5-O-(1-Carboxyvinyl)-3-phosphoshikimate. Phosphoenolpyruvate + Shikimate 3-phosphate <=> Orthophosphate + 5-O-(1-Carboxyvinyl)-3-phosphoshikimate (R03460, EC 2.5.1.19). Catalysed by 3-phosphoshikimate 1-carboxyvinyltransferase: aroA (skT53_03900).
(7) 5-O-(1-Carboxyvinyl)-3-phosphoshikimate => Chorismate. 5-O-(1-Carboxyvinyl)-3-phosphoshikimate <=> Chorismate + Orthophosphate (R01714, EC 4.2.3.5). Catalysed by chorismate synthase: aroC (skT53_03810).

[Glycolysis, core module involving three-carbon compounds (module M00002, complete in this genome)]
(1) Glycerone phosphate <=> D-Glyceraldehyde 3-phosphate. D-Glyceraldehyde 3-phosphate <=> Glycerone phosphate (R01015, EC 5.3.1.1). Catalysed by triosephosphate isomerase (TIM): tpiA (skT53_19280).
(2) D-Glyceraldehyde 3-phosphate <=> 3-Phospho-D-glyceroyl phosphate. D-Glyceraldehyde 3-phosphate + Orthophosphate + NAD+ <=> 3-Phospho-D-glyceroyl phosphate + NADH + H+ (R01061, EC 1.2.1.12, 1.2.1.59). Catalysed by glyceraldehyde 3-phosphate dehydrogenase (phosphorylating): gapA (skT53_19300); glyceraldehyde-3-phosphate dehydrogenase (NAD(P)+) (phosphorylating): gapB (skT53_11600). Alternatively: D-Glyceraldehyde 3-phosphate + Orthophosphate + NADP+ <=> 3-Phospho-D-glyceroyl phosphate + NADPH + H+ (R01063, EC 1.2.1.59). Catalysed by glyceraldehyde-3-phosphate dehydrogenase (NAD(P)+) (phosphorylating): gapB.
(3) 3-Phospho-D-glyceroyl phosphate <=> 3-Phospho-D-glycerate. ATP + 3-Phospho-D-glycerate <=> ADP + 3-Phospho-D-glyceroyl phosphate (R01512, EC 2.7.2.3). Catalysed by phosphoglycerate kinase: pgk (skT53_19290).
(4) 3-Phospho-D-glycerate <=> 2-Phospho-D-glycerate. 2-Phospho-D-glycerate <=> 3-Phospho-D-glycerate (R01518, EC 5.4.2.11, 5.4.2.12). Catalysed by 2,3-bisphosphoglycerate-independent phosphoglycerate mutase: gpmI (skT53_19270); 2,3-bisphosphoglycerate-dependent phosphoglycerate mutase: skT53_16190.
(5) 2-Phospho-D-glycerate <=> Phosphoenolpyruvate. 2-Phospho-D-glycerate <=> Phosphoenolpyruvate + H2O (R00658, EC 4.2.1.11). Catalysed by enolase 1/2/3: eno (skT53_19260).
(6) Phosphoenolpyruvate => Pyruvate. ATP + Pyruvate <=> ADP + Phosphoenolpyruvate (R00200, EC 2.7.1.40). Catalysed by pyruvate kinase: pyk (skT53_30080).

[Tryptophan biosynthesis, chorismate => tryptophan (module M00023, complete in this genome)]
(1) Chorismate => Anthranilate. Chorismate + Ammonia <=> Anthranilate + Pyruvate + H2O (R00985, EC 4.1.3.27). Catalysed by anthranilate synthase component I: trpE (skT53_11790); anthranilate synthase component II: skT53_11800. Alternatively: Chorismate + L-Glutamine <=> Anthranilate + Pyruvate + L-Glutamate (R00986, EC 4.1.3.27). Catalysed by anthranilate synthase component I: trpE; anthranilate synthase component II: skT53_11800.
(2) Anthranilate => N-(5-Phospho-D-ribosyl)anthranilate. N-(5-Phospho-D-ribosyl)anthranilate + Diphosphate <=> Anthranilate + 5-Phospho-alpha-D-ribose 1-diphosphate (R01073, EC 2.4.2.18). Catalysed by anthranilate phosphoribosyltransferase: trpD_1 (skT53_01790), trpD_2 (skT53_03840).
(3) N-(5-Phospho-D-ribosyl)anthranilate <=> 1-(2-Carboxyphenylamino)-1-deoxy-D-ribulose 5-phosphate (R03509, EC 5.3.1.24). Catalysed by phosphoribosylanthranilate isomerase: trpF (skT53_03860).
(4) 1-(2-Carboxyphenylamino)-1-deoxy-D-ribulose 5-phosphate => Indoleglycerol phosphate. 1-(2-Carboxyphenylamino)-1-deoxy-D-ribulose 5-phosphate <=> Indoleglycerol phosphate + CO2 + H2O (R03508, EC 4.1.1.48). Catalysed by indole-3-glycerol phosphate synthase: trpC (skT53_03850).
(5) Indoleglycerol phosphate => L-Tryptophan. L-Serine + Indoleglycerol phosphate <=> L-Tryptophan + D-Glyceraldehyde 3-phosphate + H2O (R02722, EC 4.2.1.20). Catalysed by tryptophan synthase alpha chain: trpA (skT53_03880); tryptophan synthase beta chain: trpB (skT53_03870).

[Ornithine biosynthesis, glutamate => ornithine (module M00028, complete in this genome)]
(1) L-Glutamate => N-Acetyl-L-glutamate. Acetyl-CoA + L-Glutamate <=> CoA + N-Acetyl-L-glutamate (R00259, EC 2.3.1.1). Catalysed by amino-acid N-acetyltransferase: skT53_28870; glutamate N-acetyltransferase / amino-acid N-acetyltransferase: argJ (skT53_28830).
(2) N-Acetyl-L-glutamate => N-Acetyl-L-glutamate 5-phosphate. ATP + N-Acetyl-L-glutamate <=> ADP + N-Acetyl-L-glutamate 5-phosphate (R02649, EC 2.7.2.8). Catalysed by acetylglutamate kinase: skT53_28840.
(3) N-Acetyl-L-glutamate 5-phosphate => N-Acetyl-L-glutamate 5-semialdehyde. N-Acetyl-L-glutamate 5-semialdehyde + Orthophosphate + NADP+ <=> N-Acetyl-L-glutamate 5-phosphate + NADPH + H+ (R03443, EC 1.2.1.38). Catalysed by N-acetyl-gamma-glutamyl-phosphate reductase: argC (skT53_28820).
(4) N-Acetyl-L-glutamate 5-semialdehyde => N-Acetylornithine. N-Acetylornithine + 2-Oxoglutarate <=> N-Acetyl-L-glutamate 5-semialdehyde + L-Glutamate (R02283, EC 2.6.1.11). Catalysed by acetylornithine/N-succinyldiaminopimelate aminotransferase: argD_1 (skT53_28850).
(5) N-Acetylornithine => L-Ornithine. N-Acetylornithine + L-Glutamate <=> L-Ornithine + N-Acetyl-L-glutamate (R02282, EC 2.3.1.35). Catalysed by glutamate N-acetyltransferase / amino-acid N-acetyltransferase: argJ.

[Pentose phosphate pathway, non-oxidative phase, fructose-6P => ribose-5P (module M00007, complete in this genome)]
(1) D-Fructose 6-phosphate + D-Glyceraldehyde 3-phosphate <=> D-Erythrose 4-phosphate + D-Xylulose 5-phosphate (R01067, EC 2.2.1.1). Catalysed by transketolase: skT53_28800.
(2) D-Erythrose 4-phosphate + D-Fructose 6-phosphate <=> Sedoheptulose 7-phosphate + D-Glyceraldehyde 3-phosphate. Sedoheptulose 7-phosphate + D-Glyceraldehyde 3-phosphate <=> D-Erythrose 4-phosphate + D-Fructose 6-phosphate (R08575, EC 2.2.1.2). Catalysed by transaldolase: tal1 (skT53_26300).
(3) Sedoheptulose 7-phosphate + D-Glyceraldehyde 3-phosphate <=> D-Ribose 5-phosphate + D-Xylulose 5-phosphate (R01641, EC 2.2.1.1). Catalysed by transketolase: skT53_28800.
(4) D-Xylulose 5-phosphate <=> D-Ribulose 5-phosphate. D-Ribulose 5-phosphate <=> D-Xylulose 5-phosphate (R01529, EC 5.1.3.1). Catalysed by ribulose-phosphate 3-epimerase: rpe (skT53_01150).
(5) D-Ribulose 5-phosphate <=> D-Ribose 5-phosphate. D-Ribose 5-phosphate <=> D-Ribulose 5-phosphate (R01056, EC 5.3.1.6). Catalysed by ribose 5-phosphate isomerase B: skT53_26520.

[Formaldehyde assimilation, ribulose monophosphate pathway (module M00345, complete in this genome)]
(1) D-Ribulose 5-phosphate + Formaldehyde <=> D-arabino-Hex-3-ulose 6-phosphate (R05338, EC 4.1.2.43). Catalysed by 3-hexulose-6-phosphate synthase: hxlA (skT53_30650).
(2) D-arabino-Hex-3-ulose 6-phosphate <=> D-Fructose 6-phosphate (R05339, EC 5.3.1.27). Catalysed by 6-phospho-3-hexuloisomerase: hxlB (skT53_30640).
(3) D-Fructose 6-phosphate <=> D-Fructose 1,6-bisphosphate. ATP + D-Fructose 6-phosphate <=> ADP + D-Fructose 1,6-bisphosphate (R00756, EC 2.7.1.11). Catalysed by 6-phosphofructokinase 1: pfkA (skT53_30070).
(4) D-Fructose 1,6-bisphosphate <=> D-Glyceraldehyde 3-phosphate. D-Fructose 1,6-bisphosphate <=> Glycerone phosphate + D-Glyceraldehyde 3-phosphate (R01068, EC 4.1.2.13). Catalysed by fructose-bisphosphate aldolase, class II: skT53_26290.

[Citrate cycle, first carbon oxidation, oxaloacetate => 2-oxoglutarate (module M00010, complete in this genome)]
(1) Oxaloacetate + Acetyl-CoA => Citrate. Citrate + CoA <=> Acetyl-CoA + H2O + Oxaloacetate (R00351, EC 2.3.3.1, 2.3.3.5). Catalysed by citrate synthase: citZ (skT53_30420).
(2) Citrate => Isocitrate. Citrate <=> cis-Aconitate + H2O (R01325, EC 4.2.1.3). Catalysed by aconitate hydratase: citB (skT53_29910). Then: Isocitrate <=> cis-Aconitate + H2O (R01900, EC 4.2.1.3). Catalysed by aconitate hydratase: citB. Alternatively: Citrate <=> Isocitrate (R01324, EC 4.2.1.3). Catalysed by aconitate hydratase: citB.
(3) Isocitrate => 2-Oxoglutarate. Isocitrate + NADP+ <=> Oxalosuccinate + NADPH + H+ (R01899, EC 1.1.1.42). Catalysed by isocitrate dehydrogenase: icd (skT53_30110). Then: Oxalosuccinate <=> 2-Oxoglutarate + CO2 (R00268, EC 1.1.1.42). Catalysed by isocitrate dehydrogenase: icd. Alternatively: Isocitrate + NADP+ <=> 2-Oxoglutarate + CO2 + NADPH + H+ (R00267, EC 1.1.1.42). Catalysed by isocitrate dehydrogenase: icd. Alternatively: Isocitrate + NAD+ <=> 2-Oxoglutarate + CO2 + NADH + H+ (R00709, EC 1.1.1.41). Catalysed by isocitrate dehydrogenase (NAD+): skT53_19530.

[Proline biosynthesis, glutamate => proline (module M00015, complete in this genome)]
(1) L-Glutamate => L-Glutamyl 5-phosphate. ATP + L-Glutamate <=> ADP + L-Glutamyl 5-phosphate (R00239, EC 2.7.2.11). Catalysed by glutamate 5-kinase: proB (skT53_17360).
(2) L-Glutamyl 5-phosphate => L-Glutamate 5-semialdehyde. L-Glutamate 5-semialdehyde + Orthophosphate + NADP+ <=> L-Glutamyl 5-phosphate + NADPH + H+ (R03313, EC 1.2.1.41). Catalysed by glutamate-5-semialdehyde dehydrogenase: proA (skT53_17350).
(3) L-Glutamate 5-semialdehyde => (S)-1-Pyrroline-5-carboxylate. L-Glutamate 5-semialdehyde <=> (S)-1-Pyrroline-5-carboxylate + H2O (R03314). Non-enzymatic.
(4) (S)-1-Pyrroline-5-carboxylate => L-Proline. L-Proline + NADP+ <=> (S)-1-Pyrroline-5-carboxylate + NADPH + H+ (R01251, EC 1.5.1.2). Catalysed by pyrroline-5-carboxylate reductase: proH (skT53_17340).

[Arginine biosynthesis, ornithine => arginine (module M00844, complete in this genome)]
(1) Carbamoyl phosphate + L-Ornithine => L-Citrulline. Carbamoyl phosphate + L-Ornithine <=> Orthophosphate + L-Citrulline (R01398, EC 2.1.3.3). Catalysed by ornithine carbamoyltransferase: argF (skT53_28930).
(2) L-Citrulline + L-Aspartate => N-(L-Arginino)succinate. ATP + L-Citrulline + L-Aspartate <=> AMP + Diphosphate + N-(L-Arginino)succinate (R01954, EC 6.3.4.5). Catalysed by argininosuccinate synthase: argG (skT53_28940).
(3) N-(L-Arginino)succinate => L-Arginine + Fumarate. N-(L-Arginino)succinate <=> Fumarate + L-Arginine (R01086, EC 4.3.2.1). Catalysed by argininosuccinate lyase: argH (skT53_28950).

[Cysteine biosynthesis, serine => cysteine (module M00021, complete in this genome)]
(1) L-Serine => O-Acetyl-L-serine. L-Serine + Acetyl-CoA <=> O-Acetyl-L-serine + CoA (R00586, EC 2.3.1.30). Catalysed by serine O-acetyltransferase: cysE (skT53_23460), skT53_32060.
(2) O-Acetyl-L-serine + Hydrogen sulfide => L-Cysteine. O-Acetyl-L-serine + Hydrogen sulfide <=> L-Cysteine + Acetate (R00897, EC 2.5.1.47). Catalysed by cysteine synthase: skT53_16390, cysK (skT53_23670).

[Lysine biosynthesis, succinyl-DAP pathway, aspartate => lysine (module M00016, partly present)]
(1) L-Aspartate => 4-Phospho-L-aspartate. Reaction R00480 (skT53_03070, skT53_34880), as in step 1 of module M00525.
(2) 4-Phospho-L-aspartate => L-Aspartate 4-semialdehyde. Reaction R02291 (asd), as in step 2 of module M00525.
(3) L-Aspartate 4-semialdehyde => (2S,4S)-4-Hydroxy-2,3,4,5-tetrahydrodipicolinate. Reaction R10147 (dapA_1, dapA_2, skT53_25390), as in step 3 of module M00525.
(4) (2S,4S)-4-Hydroxy-2,3,4,5-tetrahydrodipicolinate => 2,3,4,5-Tetrahydrodipicolinate. Reaction R04198 (skT53_04060), as in step 4 of module M00525. Alternatively: Reaction R04199 (skT53_04060), as in step 4 of module M00525.
(5) 2,3,4,5-Tetrahydrodipicolinate => N-Succinyl-2-L-amino-6-oxoheptanedioate. Reaction R04365. No gene is listed for this step.
(6) N-Succinyl-2-L-amino-6-oxoheptanedioate => N-Succinyl-LL-2,6-diaminoheptanedioate. N-Succinyl-LL-2,6-diaminoheptanedioate + 2-Oxoglutarate <=> N-Succinyl-2-L-amino-6-oxoheptanedioate + L-Glutamate (R04475, EC 2.6.1.17). Catalysed by acetylornithine/N-succinyldiaminopimelate aminotransferase: argD_1.
(7) N-Succinyl-LL-2,6-diaminoheptanedioate => LL-2,6-Diaminoheptanedioate. N-Succinyl-LL-2,6-diaminoheptanedioate + H2O <=> Succinate + LL-2,6-Diaminoheptanedioate (R02734, EC 3.5.1.18). Catalysed by succinyl-diaminopimelate desuccinylase: skT53_09410.
(8) LL-2,6-Diaminoheptanedioate => meso-2,6-Diaminoheptanedioate. Reaction R02735 (dapF), as in step 8 of module M00525.
(9) meso-2,6-Diaminoheptanedioate => L-Lysine. Reaction R00451 (lysA), as in step 9 of module M00525.

[Histidine biosynthesis, PRPP => histidine (module M00026, partly present)]
(1) 5-Phospho-alpha-D-ribose 1-diphosphate => 1-(5-Phospho-D-ribosyl)-ATP. 1-(5-Phospho-D-ribosyl)-ATP + Diphosphate <=> ATP + 5-Phospho-alpha-D-ribose 1-diphosphate (R01071, EC 2.4.2.17). Catalysed by ATP phosphoribosyltransferase: hisG (skT53_29180); ATP phosphoribosyltransferase regulatory subunit: hisZ (skT53_29170).
(2) 1-(5-Phospho-D-ribosyl)-ATP => Phosphoribosyl-AMP. 1-(5-Phospho-D-ribosyl)-ATP + H2O <=> Phosphoribosyl-AMP + Diphosphate (R04035, EC 3.6.1.31). Catalysed by phosphoribosyl-AMP cyclohydrolase / phosphoribosyl-ATP pyrophosphohydrolase: hisI (skT53_29240).
(3) Phosphoribosyl-AMP => 5-(5-Phospho-D-ribosylaminoformimino)-1-(5-phosphoribosyl)-imidazole-4-carboxamide. Phosphoribosyl-AMP + H2O <=> 5-(5-Phospho-D-ribosylaminoformimino)-1-(5-phosphoribosyl)-imidazole-4-carboxamide (R04037, EC 3.5.4.19). Catalysed by phosphoribosyl-AMP cyclohydrolase / phosphoribosyl-ATP pyrophosphohydrolase: hisI.
(4) 5-(5-Phospho-D-ribosylaminoformimino)-1-(5-phosphoribosyl)-imidazole-4-carboxamide <=> N-(5'-Phospho-D-1'-ribulosylformimino)-5-amino-1-(5''-phospho-D-ribosyl)-4-imidazolecarboxamide (R04640, EC 5.3.1.16). Catalysed by phosphoribosylformimino-5-aminoimidazole carboxamide ribotide isomerase: hisA (skT53_29220).
(5) N-(5'-Phospho-D-1'-ribulosylformimino)-5-amino-1-(5''-phospho-D-ribosyl)-4-imidazolecarboxamide => D-erythro-1-(Imidazol-4-yl)glycerol 3-phosphate. N-(5'-Phospho-D-1'-ribulosylformimino)-5-amino-1-(5''-phospho-D-ribosyl)-4-imidazolecarboxamide + L-Glutamine <=> D-erythro-1-(Imidazol-4-yl)glycerol 3-phosphate + 1-(5'-Phosphoribosyl)-5-amino-4-imidazolecarboxamide + L-Glutamate (R04558, EC 4.3.2.10). Catalysed by imidazole glycerol-phosphate synthase subunit HisF: hisF (skT53_29230); imidazole glycerol-phosphate synthase subunit HisH: hisH (skT53_29210).
(6) D-erythro-1-(Imidazol-4-yl)glycerol 3-phosphate => 3-(Imidazol-4-yl)-2-oxopropyl phosphate. D-erythro-1-(Imidazol-4-yl)glycerol 3-phosphate <=> 3-(Imidazol-4-yl)-2-oxopropyl phosphate + H2O (R03457, EC 4.2.1.19). Catalysed by imidazoleglycerol-phosphate dehydratase: hisB (skT53_29200).
(7) 3-(Imidazol-4-yl)-2-oxopropyl phosphate => L-Histidinol phosphate. L-Histidinol phosphate + 2-Oxoglutarate <=> 3-(Imidazol-4-yl)-2-oxopropyl phosphate + L-Glutamate (R03243, EC 2.6.1.9). Catalysed by histidinol-phosphate aminotransferase: hisC (skT53_34570).
(8) L-Histidinol phosphate => L-Histidinol. Reaction R03013. No gene is listed for this step.
(9) L-Histidinol => L-Histidinal. L-Histidinol + NAD+ <=> L-Histidinal + NADH + H+ (R03012, EC 1.1.1.23). Catalysed by histidinol dehydrogenase: skT53_29190.
(10) L-Histidinal => L-Histidine. L-Histidinal + H2O + NAD+ <=> L-Histidine + NADH + H+ (R01163, EC 1.1.1.23). Catalysed by histidinol dehydrogenase: skT53_29190.

[Phenylalanine biosynthesis, chorismate => phenylpyruvate => phenylalanine (module M00024, partly present)]
(1) Chorismate <=> Prephenate (R01715, EC 5.4.99.5). Catalysed by chorismate mutase: aroH (skT53_03830); chorismate mutase: skT53_09340; 3-deoxy-7-phosphoheptulonate synthase / chorismate mutase: skT53_34580.
(2) Prephenate => Phenylpyruvate. Prephenate <=> Phenylpyruvate + H2O + CO2 (R01373, EC 4.2.1.51). Catalysed by prephenate dehydratase: skT53_30940.
(3) Phenylpyruvate => L-Phenylalanine. L-Phenylalanine + 2-Oxoglutarate <=> Phenylpyruvate + L-Glutamate (R00694, EC 2.6.1.1, 2.6.1.9). Catalysed by aspartate aminotransferase: skT53_26140; histidinol-phosphate aminotransferase: hisC.

[Tyrosine biosynthesis, chorismate => HPP => tyrosine (module M00025, partly present)]
(1) Chorismate => Prephenate. Reaction R01715 (aroH, skT53_09340, skT53_34580), as in step 1 of module M00024.
(2) Prephenate => 3-(4-Hydroxyphenyl)pyruvate. Prephenate + NAD+ <=> 3-(4-Hydroxyphenyl)pyruvate + CO2 + NADH + H+ (R01728, EC 1.3.1.12). Catalysed by prephenate dehydrogenase: tyrA (skT53_03890).
(3) 3-(4-Hydroxyphenyl)pyruvate => L-Tyrosine. L-Tyrosine + 2-Oxoglutarate <=> 3-(4-Hydroxyphenyl)pyruvate + L-Glutamate (R00734, EC 2.6.1.1, 2.6.1.9). Catalysed by aspartate aminotransferase: skT53_26140; histidinol-phosphate aminotransferase: hisC.

[Isoleucine biosynthesis, pyruvate => 2-oxobutanoate (module M00535, partly present)]
(1) Pyruvate => (R)-2-Methylmalate. Reaction R07399. No gene is listed for this step.
(2) (R)-2-Methylmalate => 2-Methylmaleate. (R)-2-Methylmalate <=> 2-Methylmaleate + H2O (R03896, EC 4.2.1.35). Catalysed by 3-isopropylmalate/(R)-2-methylmalate dehydratase large subunit: leuC_1 (skT53_11360), leuC_2 (skT53_17760); 3-isopropylmalate/(R)-2-methylmalate dehydratase small subunit: skT53_11350, leuD (skT53_17770), skT53_19520.
(3) 2-Methylmaleate => D-erythro-3-Methylmalate. 2-Methylmaleate + H2O <=> D-erythro-3-Methylmalate (R03898, EC 4.2.1.35). Catalysed by 3-isopropylmalate/(R)-2-methylmalate dehydratase large subunit: leuC_1, leuC_2; 3-isopropylmalate/(R)-2-methylmalate dehydratase small subunit: skT53_11350, leuD, skT53_19520.
(4) D-erythro-3-Methylmalate => 2-Oxobutanoate. 2-Oxobutanoate + CO2 + NADH + H+ <=> D-erythro-3-Methylmalate + NAD+ (R00994, EC 1.1.1.85). Catalysed by 3-isopropylmalate dehydrogenase: leuB (skT53_31000).

[Serine biosynthesis, glycerate-3P => serine (module M00020, partly present)]
(1) 3-Phospho-D-glycerate <=> 3-Phosphonooxypyruvate. 3-Phospho-D-glycerate + NAD+ <=> 3-Phosphonooxypyruvate + NADH + H+ (R01513, EC 1.1.1.95). Catalysed by D-3-phosphoglycerate dehydrogenase / 2-oxoglutarate reductase: skT53_08590, skT53_25780.
(2) 3-Phosphonooxypyruvate <=> O-Phospho-L-serine. O-Phospho-L-serine + 2-Oxoglutarate <=> 3-Phosphonooxypyruvate + L-Glutamate (R04173, EC 2.6.1.52). Catalysed by phosphoserine aminotransferase: serC (skT53_08170).
(3) O-Phospho-L-serine => L-Serine. Reaction R00582. No gene is listed for this step.

[Further reactions]
- 2,3,4,5-Tetrahydrodipicolinate => LL-2,6-Diaminoheptanedioate. LL-2,6-Diaminoheptanedioate + 2-Oxoglutarate <=> 2,3,4,5-Tetrahydrodipicolinate + L-Glutamate + H2O (R07613, EC 2.6.1.83). Catalysed by LL-diaminopimelate aminotransferase: skT53_30510.
- L-Threonine => 2-Oxobutanoate. L-Threonine <=> 2-Oxobutanoate + Ammonia (R00996, EC 4.3.1.19). Catalysed by threonine dehydratase: skT53_34560.
- L-Methionine => S-Adenosyl-L-methionine. Orthophosphate + Diphosphate + S-Adenosyl-L-methionine <=> ATP + L-Methionine + H2O (R00177, EC 2.5.1.6). Catalysed by S-adenosylmethionine synthetase: metK (skT53_28260).
- L-Arginine => L-Ornithine + Urea. L-Arginine + H2O <=> L-Ornithine + Urea (R00551, EC 3.5.3.1). Catalysed by arginase: rocF (skT53_22780).
- O-Phospho-L-homoserine => L-Threonine. O-Phospho-L-homoserine + H2O <=> L-Threonine + Orthophosphate (R01466, EC 4.2.3.1). Catalysed by threonine synthase: skT53_09330, thrC (skT53_17220), skT53_22370.
- L-Arogenate => L-Phenylalanine. L-Arogenate <=> L-Phenylalanine + H2O + CO2 (R00691, EC 4.2.1.51). Catalysed by prephenate dehydratase: skT53_30940.
- D-Ribose 5-phosphate => 5-Phospho-alpha-D-ribose 1-diphosphate. ATP + D-Ribose 5-phosphate <=> AMP + 5-Phospho-alpha-D-ribose 1-diphosphate (R01049, EC 2.7.6.1). Catalysed by ribose-phosphate pyrophosphokinase: prs (skT53_23970).
- L-Aspartate 4-semialdehyde => L-2,4-Diaminobutanoate. L-Glutamate + L-Aspartate 4-semialdehyde <=> 2-Oxoglutarate + L-2,4-Diaminobutanoate (R06977, EC 2.6.1.76). Catalysed by diaminobutyrate-2-oxoglutarate transaminase: ectB (skT53_16900).
- 3-Methyl-2-oxobutanoic acid => alpha-Isopropylmalate. alpha-Isopropylmalate + CoA <=> Acetyl-CoA + 3-Methyl-2-oxobutanoic acid + H2O (R01213, EC 2.3.3.13). Catalysed by 2-isopropylmalate synthase: leuA (skT53_30990).
- alpha-Isopropylmalate => (2R,3S)-3-Isopropylmalate. (2R,3S)-3-Isopropylmalate <=> alpha-Isopropylmalate (R10170, EC 4.2.1.33). Catalysed by 3-isopropylmalate/(R)-2-methylmalate dehydratase large subunit: leuC_1, leuC_2; 3-isopropylmalate/(R)-2-methylmalate dehydratase small subunit: skT53_11350, leuD, skT53_19520.
- (2R,3S)-3-Isopropylmalate => 4-Methyl-2-oxopentanoate. (2R,3S)-3-Isopropylmalate + NAD+ <=> 4-Methyl-2-oxopentanoate + CO2 + NADH + H+ (R10052, EC 1.1.1.85). Catalysed by 3-isopropylmalate dehydrogenase: leuB.
- L-Aspartate <=> Oxaloacetate. L-Aspartate + 2-Oxoglutarate <=> Oxaloacetate + L-Glutamate (R00355, EC 2.6.1.1). Catalysed by aspartate aminotransferase: skT53_26140.
- L-Aspartate => L-Asparagine. ATP + L-Aspartate + L-Glutamine + H2O <=> AMP + Diphosphate + L-Asparagine + L-Glutamate (R00578, EC 6.3.5.4). Catalysed by asparagine synthase (glutamine-hydrolysing): asnB (skT53_09530), skT53_14030.
- L-Glutamate => L-Glutamine. ATP + L-Glutamate + Ammonia <=> ADP + Orthophosphate + L-Glutamine (R00253, EC 6.3.1.2). Catalysed by glutamine synthetase: skT53_07000, skT53_07010, glnA (skT53_07030).
- L-Glutamine => L-Glutamate. 2 L-Glutamate + NADP+ <=> L-Glutamine + 2-Oxoglutarate + NADPH + H+ (R00114, EC 1.4.1.13). Catalysed by glutamate synthase (NADPH) large chain: gltS (skT53_03190), skT53_25700; glutamate synthase (NADPH) small chain: gltD (skT53_25710).
- L-Threonine <=> Glycine. L-Threonine <=> Glycine + Acetaldehyde (R00751, EC 4.1.2.48). Catalysed by threonine aldolase: skT53_12910.
- Glycine <=> L-Serine. 5,10-Methylenetetrahydrofolate + Glycine + H2O <=> Tetrahydrofolate + L-Serine (R00945, EC 2.1.2.1). Catalysed by glycine hydroxymethyltransferase: skT53_26540.
- L-Serine => Pyruvate. L-Serine <=> Pyruvate + Ammonia (R00220, EC 4.3.1.19). Catalysed by threonine dehydratase: skT53_34560.
- (S)-1-Pyrroline-5-carboxylate => L-Proline. L-Proline + NAD+ <=> (S)-1-Pyrroline-5-carboxylate + NADH + H+ (R01248, EC 1.5.1.2). Catalysed by pyrroline-5-carboxylate reductase: proH.
- O-Phospho-L-serine => L-Cysteine. O-Phospho-L-serine + Hydrogen sulfide <=> L-Cysteine + Orthophosphate (R07274, EC 2.5.1.47). Catalysed by cysteine synthase: skT53_16390, cysK.
- L-Histidinol => L-Histidine. L-Histidinol + 2 NAD+ + H2O <=> L-Histidine + 2 NADH + 2 H+ (R01158, EC 1.1.1.23). Catalysed by histidinol dehydrogenase: skT53_29190.
- L-Leucine <=> 4-Methyl-2-oxopentanoate. L-Leucine + 2-Oxoglutarate <=> 4-Methyl-2-oxopentanoate + L-Glutamate (R01090, EC 2.6.1.42). Catalysed by branched-chain amino acid aminotransferase: ilvE.

[Modules complete in this genome]
- Lysine biosynthesis, DAP aminotransferase pathway, aspartate => lysine (M00527)
- Valine/isoleucine biosynthesis, pyruvate => valine / 2-oxobutanoate => isoleucine (M00019)
- Cysteine biosynthesis, serine => cysteine (M00021)
- Shikimate pathway, phosphoenolpyruvate + erythrose-4P => chorismate (M00022)
- Tryptophan biosynthesis, chorismate => tryptophan (M00023)
- Ornithine biosynthesis, glutamate => ornithine (M00028)
- Ectoine biosynthesis, aspartate => ectoine (M00033)
- Formaldehyde assimilation, ribulose monophosphate pathway (M00345)
- Citrate cycle, first carbon oxidation, oxaloacetate => 2-oxoglutarate (M00010)
- Glycolysis, core module involving three-carbon compounds (M00002)
- PRPP biosynthesis, ribose-5P => PRPP (M00005)
- Lysine biosynthesis, acetyl-DAP pathway, aspartate => lysine (M00525)
- Pentose phosphate pathway, non-oxidative phase, fructose-6P => ribose-5P (M00007)
- Proline biosynthesis, glutamate => proline (M00015)
- Methionine biosynthesis, aspartate => homoserine => methionine (M00017)
- Threonine biosynthesis, aspartate => homoserine => threonine (M00018)
- Isoleucine biosynthesis, threonine => 2-oxobutanoate => isoleucine (M00570)
- Leucine biosynthesis, 2-oxoisovalerate => 2-oxoisocaproate (M00432)
- Arginine biosynthesis, ornithine => arginine (M00844)
